Path2Models BMID000000140864: Carbon fixation in photosynthetic organisms
Organism: Methylobacterium populi (strain ATCC BAA-705 / NCIMB 13946 / BJ001)
22 reactions and 42 genes.
The model assigns no subsystems; reactions are grouped by the KEGG pathway of their KEGG reaction, so a group may be only a fragment of its pathway. Arrows are two-way because the pipeline did not curate directions.

1. D-fructose-1,6-bisphosphate D-glyceraldehyde-3-phosphate-lyase (glycerone-phosphate-forming) (MNXR2184_i), EC 4.1.2.13
   D-fructofuranose 1,6-bisphosphate(4-) ⇌ D-glyceraldehyde 3-phosphate + glycerone phosphate  (intracellular)
   Genes: fba or MetaCyc_GHMI_2372_MONOMER

2. D-glyceraldehyde-3-phosphate:NAD+ oxidoreductase (phosphorylating) (MNXR2549_i), EC 1.2.1.12, 1.2.1.13, 1.2.1.59
   H(+) + NADH(2-) + 3-phosphonato-D-glyceroyl phosphate(4-) ⇌ D-glyceraldehyde 3-phosphate + NAD(+) + phosphate  (intracellular)
   Genes: gap or MetaCyc_GHMI_2369_MONOMER

3. D-glyceraldehyde-3-phosphate aldose-ketose-isomerase (MNXR5115_i), EC 5.3.1.1
   glycerone phosphate ⇌ D-glyceraldehyde 3-phosphate  (intracellular)
   Genes: tpiA or MetaCyc_GHMI_5277_MONOMER

4. Sedoheptulose-7-phosphate:D-glyceraldehyde-3-phosphate glycolaldehyde transferase (MNXR56324_i), EC 2.2.1.1
   sedoheptulose 7-phosphate(2-) + D-glyceraldehyde 3-phosphate ⇌ D-xylulose 5-phosphate(2-) + D-ribose 5-phosphate  (intracellular)
   Genes: MPOP_RS01270 or MPOP_RS01275 or tkt or MetaCyc_GHMI_262_MONOMER or MetaCyc_GHMI_263_MONOMER or MetaCyc_GHMI_5085_MONOMER

5. D-ribose-5-phosphate aldose-ketose-isomerase (MNXR55894_i), EC 5.3.1.20, 5.3.1.6
   D-ribulose 5-phosphate(2-) ⇌ D-ribose 5-phosphate  (intracellular)
   Genes: rpiA or MetaCyc_GHMI_2300_MONOMER

6. D-Ribulose-5-phosphate 3-epimerase (MNXR4653_i), EC 5.1.3.1
   D-xylulose 5-phosphate(2-) ⇌ D-ribulose 5-phosphate(2-)  (intracellular)
   Genes: rpe or MetaCyc_GHMI_952_MONOMER

7. ATP:D-ribulose-5-phosphate 1-phosphotransferase (MNXR8268_i), EC 2.7.1.19
   H(+) + D-ribulose 1,5-bisphosphate(4-) + ADP ⇌ D-ribulose 5-phosphate(2-) + ATP  (intracellular)
   Genes: MPOP_RS04600 or MetaCyc_GHMI_940_MONOMER

8. D-Fructose 6-phosphate:D-glyceraldehyde-3-phosphate glycolaldehyde transferase (MNXR35646_i), EC 2.2.1.1
   D-xylulose 5-phosphate(2-) + D-erythrose 4-phosphate(2-) ⇌ D-glyceraldehyde 3-phosphate + beta-D-fructofuranose 6-phosphate(2-)  (intracellular)
   Genes: MPOP_RS01270 or MPOP_RS01275 or tkt or MetaCyc_GHMI_262_MONOMER or MetaCyc_GHMI_263_MONOMER or MetaCyc_GHMI_5085_MONOMER

9. D-Xylulose 5-phosphate D-glyceraldehyde-3-phosphate-lyase (adding phosphate; acetyl-phosphate-forming) (MNXR5894_i), EC 4.1.2.22, 4.1.2.9
   H2O + acetyl phosphate(2-) + D-glyceraldehyde 3-phosphate ⇌ D-xylulose 5-phosphate(2-) + phosphate  (intracellular)
   Genes: MPOP_RS02665 or MetaCyc_GHMI_543_MONOMER

10. D-glyceraldehyde-3-phosphate:NADP+ oxidoreductase (phosphorylating) (MNXR2550_i), EC 1.2.1.13, 1.2.1.59
   H(+) + 3-phosphonato-D-glyceroyl phosphate(4-) + NADPH ⇌ NADP(+) + D-glyceraldehyde 3-phosphate + phosphate  (intracellular)
   Genes: gap

11. (S)-Malate:NADP+ oxidoreductase(oxaloacetate-decarboxylating) (MNXR3471_i), EC 1.1.1.38, 1.1.1.39, 1.1.1.40, 4.1.1.3
   CO(2) + pyruvate + NADPH ⇌ NADP(+) + (S)-malate  (intracellular)
   Genes: MPOP_RS03775 or MetaCyc_GHMI_1629_MONOMER or MetaCyc_GHMI_770_MONOMER

12. (S)-malate:NAD+ oxidoreductase (MNXR3464_i), EC 1.1.1.299, 1.1.1.37, 1.1.1.38
   H(+) + NADH(2-) + oxaloacetate ⇌ NAD(+) + (S)-malate  (intracellular)
   Genes: mdh or MetaCyc_GHMI_3176_MONOMER

13. (S)-malate:NAD+ oxidoreductase (decarboxylating) (MNXR3470_i), EC 1.1.1.38, 1.1.1.39, 1.1.1.40, 4.1.1.3
   NAD(+) + (S)-malate ⇌ NADH(2-) + CO(2) + pyruvate  (intracellular)
   Genes: MPOP_RS03775 or MetaCyc_GHMI_1629_MONOMER

14. ATP:oxaloacetate carboxy-lyase (transphosphorylating;phosphoenolpyruvate-forming) (MNXR4383_i), EC 4.1.1.49
   CO(2) + ADP + phosphoenolpyruvate ⇌ ATP + oxaloacetate  (intracellular)
   Genes: MPOP_RS07975 or MPOP_RS08770 or MPOP_RS24970 or MetaCyc_GHMI_5115_MONOMER or MetaCyc_GHMI_1635_MONOMER

15. L-Aspartate:2-oxoglutarate aminotransferase (MNXR32641_i), EC 2.6.1.1
   oxaloacetate + L-glutamate ⇌ 2-oxoglutarate + L-aspartate(1-)  (intracellular)
   Genes: MPOP_RS10140 or MetaCyc_GHMI_2074_MONOMER

16. L-Alanine:2-oxoglutarate aminotransferase (MNXR32635_i), EC 2.6.1.2
   pyruvate + L-glutamate ⇌ 2-oxoglutarate + L-alanine zwitterion  (intracellular)
   Genes: MPOP_RS08740 or MPOP_RS23295 or MPOP_RS10140

17. phosphate:oxaloacetate carboxy-lyase (adding phosphate;phosphoenolpyruvate-forming) (MNXR4381_i), EC 4.1.1.31
   H(+) + oxaloacetate + phosphate ⇌ CO(2) + H2O + phosphoenolpyruvate  (intracellular)
   Genes: MPOP_RS08770 or MPOP_RS24970 or MPOP_RS07975

18. ATP:pyruvate,phosphate phosphotransferase (MNXR4389_i), EC 2.7.9.1
   pyruvate + ATP + phosphate ⇌ H(+) + diphosphate(3-) + AMP + phosphoenolpyruvate  (intracellular)
   Genes: ppdK or MetaCyc_GHMI_3068_MONOMER

19. (S)-malate:NADP+ oxidoreductase (MNXR3468_i), EC 1.1.1.299, 1.1.1.82
   H(+) + oxaloacetate + NADPH ⇌ NADP(+) + (S)-malate  (intracellular)
   Genes: mdh or MetaCyc_GHMI_1629_MONOMER

20. D-Fructose-1,6-bisphosphate 1-phosphohydrolase (MNXR39683_i), EC 3.1.3.11
   H2O + D-fructofuranose 1,6-bisphosphate(4-) ⇌ beta-D-fructofuranose 6-phosphate(2-) + phosphate  (intracellular)
   Genes: MPOP_RS04595 or glpX or MetaCyc_GHMI_939_MONOMER or MetaCyc_GHMI_1965_MONOMER

21. Sedoheptulose 1,7-bisphosphate D-glyceraldehyde-3-phosphate-lyase (MNXR2186_i), EC 4.1.2.-, 4.1.2.13
   D-erythrose 4-phosphate(2-) + glycerone phosphate ⇌ sedoheptulose 1,7-bisphosphate(4-)  (intracellular)
   Genes: fba

22. ATP:3-phospho-D-glycerate 1-phosphotransferase (MNXR4189_i), EC 2.7.2.3
   3-phosphonato-D-glyceroyl phosphate(4-) + ADP ⇌ 3-phospho-D-glycerate + ATP  (intracellular)
   Genes: MPOP_RS11600 or MetaCyc_GHMI_2371_MONOMER

Genes: fba, MetaCyc_GHMI_2372_MONOMER, gap, MetaCyc_GHMI_2369_MONOMER, tpiA, MetaCyc_GHMI_5277_MONOMER, MPOP_RS04595, glpX, MetaCyc_GHMI_939_MONOMER, MetaCyc_GHMI_1965_MONOMER, MPOP_RS11600, MetaCyc_GHMI_2371_MONOMER, MPOP_RS07975, MPOP_RS08770, MPOP_RS24970, MetaCyc_GHMI_5115_MONOMER, MetaCyc_GHMI_1635_MONOMER, mdh, MetaCyc_GHMI_3176_MONOMER, MPOP_RS01270, MPOP_RS01275, tkt, MetaCyc_GHMI_262_MONOMER, MetaCyc_GHMI_263_MONOMER, MetaCyc_GHMI_5085_MONOMER, rpiA, MetaCyc_GHMI_2300_MONOMER, rpe, MetaCyc_GHMI_952_MONOMER, MPOP_RS02665, MetaCyc_GHMI_543_MONOMER, MPOP_RS10140, MetaCyc_GHMI_2074_MONOMER, ppdK, MetaCyc_GHMI_3068_MONOMER, MPOP_RS03775, MetaCyc_GHMI_1629_MONOMER, MetaCyc_GHMI_770_MONOMER, MPOP_RS04600, MetaCyc_GHMI_940_MONOMER, MPOP_RS08740, MPOP_RS23295